Model Exported from COBRA Toolbox (emilpaulitz/PCM): Pyruvate metabolism
Organism: an organism or community that the file does not name
15 reactions and 7 genes.

reaction | equation | compartment | EC | gene rule | PMID
(S)-malate:NADP+ oxidoreductase | Nicotinamide adenine dinucleotide phosphate + Malate <=> Nicotinamide adenine dinucleotide phosphate - reduced + Oxaloacetate + H+, proton | chloroplast | 1.1.1.82 | ATYo_0_5G57020 | -
phosphate:oxaloacetate carboxy-lyase (adding phosphate;phosphoenolpyruvate-forming) | Orthophosphate + Oxaloacetate + H+, proton => H2O, water + CO2, carbon dioxide + Phosphoenolpyruvate | chloroplast | 4.1.1.31 | - | -
acetyl-CoA:3-methyl-2-oxobutanoate C-acetyltransferase (thioester-hydrolysing, carboxymethyl-forming); | H2O, water + [FA0705] CoA 2:0 [Acetyl coenzyme A] + 3-Methyl-2-oxobutanoate => Coenzyme A + H+, proton + alpha-Isopropylmalate | chloroplast | 2.3.3.13 | ATYo_0_1G27420 or ATYo_0_1G66430 or ATYo_0_5G29750 | -
pyruvate:pyruvate acetaldehydetransferase (decarboxylating); | 2 Pyruvate + H+, proton => CO2, carbon dioxide + 2-Acetolactate | chloroplast | 2.2.1.6 | ATYo_0_3G43890 | -
(R)-S-Lactoylglutathione methylglyoxal-lyase (isomerizing) | (R)-S-Lactoylglutathione <=> Glutathione + H+, proton + Methylglyoxal | chloroplast | 4.4.1.5 | At1g67280 | -
acetaldehyde:NAD+ oxidoreductase (CoA-acetylating) | Nicotinamide adenine dinucleotide + Coenzyme A + Acetaldehyde <=> Nicotinamide adenine dinucleotide - reduced + [FA0705] CoA 2:0 [Acetyl coenzyme A] + H+, proton | chloroplast | 1.2.1.10 | - | -
pyruvaldehyde:NAD+ oxidoreductase; | H2O, water + Nicotinamide adenine dinucleotide + Methylglyoxal => Nicotinamide adenine dinucleotide - reduced + Pyruvate + 2 H+, proton | chloroplast | 1.2.1.22, 1.2.1.23 | - | -
ATP:pyruvate,water phosphotransferase | H2O, water + Adenosine 5-triphosphate + Pyruvate => Orthophosphate + Adenosine 5-monophosphate + Phosphoenolpyruvate + 2 H+, proton | chloroplast | 2.7.9.2 | - | -
pyruvate:carbon-dioxide ligase (ADP-forming) | Adenosine 5-triphosphate + Pyruvate + Bicarbonate => Adenosine 5-diphosphate + Orthophosphate + Oxaloacetate + H+, proton | chloroplast | 6.4.1.1 | - | -
2-oxopropanal:NADP+ oxidoreductase | H2O, water + Nicotinamide adenine dinucleotide phosphate + Methylglyoxal => Nicotinamide adenine dinucleotide phosphate - reduced + Pyruvate + 2 H+, proton | chloroplast | 1.2.1.49 | - | -
acetaldehyde:NAD+ oxidoreductase | H2O, water + Nicotinamide adenine dinucleotide + Acetaldehyde => Nicotinamide adenine dinucleotide - reduced + Acetate + 2 H+, proton | chloroplast | 1.2.1.3, 1.2.1.5 | At4g34240 | -
acetaldehyde:NADP+ oxidoreductase | H2O, water + Nicotinamide adenine dinucleotide phosphate + Acetaldehyde => Nicotinamide adenine dinucleotide phosphate - reduced + Acetate + 2 H+, proton | chloroplast | 1.2.1.4, 1.2.1.5 | - | -
(S)-malate hydro-lyase (fumarate-forming) | Malate <=> H2O, water + Fumarate | chloroplast | 4.2.1.2 | - | -
succinate:quinone oxidoreductase | Quinone + Succinate => 2 H+, proton + Fumarate + Hydroquinone | chloroplast | 1.3.5.1 | - | -
(S)-malate:NAD+ oxidoreductase (decarboxylating) | Nicotinamide adenine dinucleotide + Malate => Nicotinamide adenine dinucleotide - reduced + CO2, carbon dioxide + Pyruvate | chloroplast | 1.1.1.38, 1.1.1.39 | - | -

Genes: ATYo_0_3G43890, ATYo_0_5G57020, ATYo_0_1G27420, ATYo_0_1G66430, ATYo_0_5G29750, At4g34240, At1g67280